AGORA2 Eisenbergiella nov ERR2221178: Glutamate metabolism
Organism: Eisenbergiella nov ERR2221178
6 reactions and 14 genes.

reaction | equation | compartment | EC | gene rule | PMID
D-alanine transaminase | 2-Oxoglutarate + D-alanine <-> D-Glutamate + Pyruvate | cytosol | 2.6.1.21 | ERR2221178.contigs.RAST.CDS.402 | -
glutamate racemase | D-Glutamate <-> L-glutamate | cytosol | 5.1.1.3 | ERR2221178.contigs.RAST.CDS.781 | -
Glutamine Synthetase | ATP + L-glutamate + Ammonium -> ADP + L-glutamine + H+ + phosphate | cytosol | 6.3.1.2 | (ERR2221178.contigs.RAST.CDS.4508 or ERR2221178.contigs.RAST.CDS.1013) or (ERR2221178.contigs.RAST.CDS.2376 or ERR2221178.contigs.RAST.CDS.5041) | -
glutaminase | L-glutamine + H2O -> L-glutamate + Ammonium | cytosol | 1.4.1.13, 1.4.7.1, 3.5.1.2, 3.5.1.38, 4.3.3.6, 6.3.4.2, 6.3.5.2, 6.3.5.4, 6.3.5.5 | ERR2221178.contigs.RAST.CDS.2381 or ERR2221178.contigs.RAST.CDS.1755 | -
glutamate dehydrogenase (NADP) | L-glutamate + H2O + NADP+ <-> 2-Oxoglutarate + H+ + NADPH + Ammonium | cytosol | 1.4.1.4 | ERR2221178.contigs.RAST.CDS.5592 | -
L-Glutamate:NADP+ oxidoreductase (transaminating) | 2 L-glutamate + NADP+ <-> 2-Oxoglutarate + L-glutamine + H+ + NADPH | cytosol | 1.4.1.13 | (ERR2221178.contigs.RAST.CDS.4511 or ERR2221178.contigs.RAST.CDS.5258) and (ERR2221178.contigs.RAST.CDS.4510 or ERR2221178.contigs.RAST.CDS.634 or ERR2221178.contigs.RAST.CDS.4715) | -